Organism: Saccharomyces cerevisiae
Category: Metabolic

## Summary
The biosynthesis of cardiolipin (CL) begins in the endoplasmic reticulum. Glycerone phosphate interacts with an NADPH resulting in the release of NADP and glycerol 3-phosphate. Glycerol 3-phosphate reacts with glycerol-3-phosphate O-acyltransferase resulting in the release of 1-acyl-sn-glycerol 3-phosphate (lysophosphatidic acid or LysoPA). The resulting compound reacts with an acyl-CoA via lysophosphatidate acyltransferase, resulting in the release of a phosphatidic acid (PA or 1,2-diacyl-sn-glycerol 3-phosphate). Phosphatidic acid is transported to the mitochondrial outer membrane. Once in, it gets transported into the mitochondrial inner membrane. The phosphatidic acid reacts with cytidine triphosphate through a phosphatidate cytidyltransferase resulting in the release of a CDP-diacylglycerol (CDP-DG). The resulting compound reacts with a glycerol 3-phosphate through a CDP-diacylglycerol-glycerol-3-phosphate 3-phosphatidyltransferase resulting in the release of cytidine monophosphate and phosphatidylglycerophosphate (PGP). PGP reacts with phosphatidylglycerophosphatase GEP4 resulting in the release of phosphatidylglycerol (PG). PG reacts with a CDP-DG through a cardiolipin synthase resulting in the release of CL and cytidine monophosphate. Cardiolipin remodelling begins with the removal of an acyl chain to form 1-monolysocardiolipin (1-MLCL) via the lipase Cld1p. This is followed by the enzyme Taz1p transferring an acyl chain from a phospholipid (e.g. phosphatidylcholine) to reform cardiolipin.

## Steps
1. Hydrogen Ion + Glycerone phosphate + NADPH => NADP + Glycerol 3-phosphate
2. (2E)-Hexadecenoyl-CoA + Glycerol 3-phosphate => Coenzyme A + 1-palmitoylglycerol 3-phosphate; catalyst: Glycerol-3-phosphate O-acyltransferase (GPT2, SCT1)
3. Palmityl-CoA + 1-palmitoylglycerol 3-phosphate => Coenzyme A + PA(15:1(11Z)/15:1(9Z)); catalyst: oleoyl-CoA: lysophosphatidate acyltransferase (LOA1, ALE1, TGL4, SLC1, TGL5)
4. Transport: PA(15:1(11Z)/15:1(9Z)) [Endoplasmic Reticulum] => PA(15:1(11Z)/15:1(9Z)) [Mitochondrial Outer Membrane]; transporter: ERMES COMPLEX (MMM1, MDM12, MDM10, MDM34)
5. Transport: PA(15:1(11Z)/15:1(9Z)) [Mitochondrial Outer Membrane] => PA(15:1(11Z)/15:1(9Z)) [Inner Membrane]; transporter: Ups1/Mdm35p heterodimer (UPS1, MDM35)
6. Cytidine triphosphate + PA(15:1(11Z)/15:1(9Z)) + Hydrogen Ion => CDP-DG(15:1(11Z)/15:1(9Z)) + Pyrophosphate; catalyst: Phosphatidate cytidylyltransferase (CDS1, TAM41); EC 2.7.7.41
7. CDP-DG(15:1(11Z)/15:1(9Z)) + Glycerol 3-phosphate => Cytidine monophosphate + Hydrogen Ion + PGP(15:1(11Z)/15:1(9Z)); catalyst: CDP-diacylglycerol--glycerol-3-phosphate 3-phosphatidyltransferase (PGS1); EC 2.7.8.5
8. Water + PGP(15:1(11Z)/15:1(9Z)) => PG(15:1(11Z)/15:1(9Z)) + Phosphate; catalyst: Phosphatidylglycerophosphatase GEP4, mitochondrial (GEP4); EC 3.1.3.27
9. PG(15:1(11Z)/15:1(9Z)) + CDP-DG(18:1(11Z)/22:0) => Cytidine monophosphate + CL(15:1(11Z)/15:1(9Z)/18:1(11Z)/22:0) + Hydrogen Ion; catalyst: Cardiolipin synthase (CMP-forming) (CRD1); EC 2.7.8.41
10. CL(15:1(11Z)/15:1(9Z)/18:1(11Z)/22:0) => CL(15:1(11Z)/15:1(9Z)/18:1(11Z)/22:0) (the change is not specified)
11. CL(15:1(11Z)/15:1(9Z)/18:1(11Z)/22:0) => 1-MLCL(0:0/16:0/16:0/16:0); catalyst: lipase Cldp1 (CENPK1137D_3078)
12. 1-MLCL(0:0/16:0/16:0/16:0) => 2-MLCL(16:0/16:0/16:0/0:0)
13. 2-MLCL(16:0/16:0/16:0/0:0) => 2-MLCL(16:0/16:0/16:0/0:0) (the change is not specified)
14. 2-MLCL(16:0/16:0/16:0/0:0) => CL(15:1(11Z)/15:1(9Z)/18:1(11Z)/22:0); catalyst: transacylase Taz1p (CENPK1137D_1833)

## Proteins
Glycerol-3-phosphate O-acyltransferase 2 (GPT2, P36148); Glycerol-3-phosphate O-acyltransferase 1 (SCT1, P32784); acyl-CoA:lyso-phospholipid acyltransferase (ALE1, Q08548); Probable 1-acyl-sn-glycerol-3-phosphate acyltransferase (SLC1, P33333); Lipase 4 (TGL4, P36165); Lysophosphatidic acid:oleoyl-CoA acyltransferase 1 (LOA1, Q06508); Lipase 5 (TGL5, Q12043); CDP-diacylglycerol--glycerol-3-phosphate 3-phosphatidyltransferase (PGS1, P25578); Phosphatidate cytidylyltransferase, mitochondrial (TAM41, P53230); Phosphatidylglycerophosphatase GEP4, mitochondrial (GEP4, P38812); Protein UPS1, mitochondrial (UPS1, Q05776); Mitochondrial distribution and morphology protein 34 (MDM34, P53083); Phosphatidate cytidylyltransferase (CDS1, P38221); Mitochondrial distribution and morphology protein 35 (MDM35, O60200); Maintenance of mitochondrial morphology protein 1 (MMM1, P41800); Mitochondrial distribution and morphology protein 10 (MDM10, P18409); Mitochondrial distribution and morphology protein 12 (MDM12, Q92328); Cardiolipin synthase (CMP-forming) (CRD1, Q07560); lipase Cldp1 (CENPK1137D_3078, N1P9W4); transacylase Taz1p (CENPK1137D_1833, N1NWI7)

## Metabolites
(2E)-Hexadecenoyl-CoA; 1-MLCL(0:0/16:0/16:0/16:0); 1-palmitoylglycerol 3-phosphate; 2-MLCL(16:0/16:0/16:0/0:0); CDP-DG(15:1(11Z)/15:1(9Z)); CDP-DG(18:1(11Z)/22:0); CL(15:1(11Z)/15:1(9Z)/18:1(11Z)/22:0); Coenzyme A; Cytidine monophosphate; Cytidine triphosphate; Glycerol 3-phosphate; Glycerone phosphate; Hydrogen Ion; NADP; NADPH; PA(15:1(11Z)/15:1(9Z)); PG(15:1(11Z)/15:1(9Z)); PGP(15:1(11Z)/15:1(9Z)); Palmityl-CoA; Phosphate; Pyrophosphate; Water

Pathway: Cardiolipin Biosynthesis CL(15:1(11Z)/15:1(9Z)/18:1(11Z)/22:0) (SMP0011135, PW011993)